AGORA2 Acinetobacter baumannii NIPH 146: Methionine and cysteine metabolism
Organism: Acinetobacter baumannii NIPH 146
22 reactions and 24 genes.

reaction | equation | compartment | EC | gene rule | PMID
O-Acetyl-L-homoserine acetate-lyase | O-Acetyl-L-homoserine + Reduced thioredoxin + thiosulfate(2-) <=> Acetate + H+ + L-homocysteine + Sulfite + Oxidized thioredoxin | cytosol | 2.5.1.49 | F979_RS15430 or F979_RS05265 | -
cysteine synthase (Thiosulfate) | O-Acetyl-L-serine + Reduced thioredoxin + thiosulfate(2-) <=> Acetate + L-cysteine + H+ + Sulfite + Oxidized thioredoxin | cytosol | 2.5.1.47 | F979_RS07615 | -
Cysteine Desulfhydrase | L-cysteine + H2O => Hydrogen sulfide + Ammonium + Pyruvate | cytosol | 4.4.1.1 | F979_RS04545 | -
O-acetylhomoserine (thiol)-lyase | O-Acetyl-L-homoserine + Hydrogen sulfide => Acetate + H+ + L-homocysteine | cytosol | 2.5.1.49 | 1217639.3.208.peg or 1217639.3.2237.peg | -
Adenosylhomocysteinase | S-Adenosyl-L-homocysteine + H2O <=> Adenosine + L-homocysteine | cytosol | 3.3.1.1 | F979_RS19645 | -
Cystathionine Beta-Synthase | L-homocysteine + L-serine => L-cystathionine + H2O | cytosol | 4.2.1.22 | 1217639.3.1068_7.peg or 1217639.3.674_5.peg | -
cystathionine b-lyase | L-cystathionine + H2O => L-homocysteine + Ammonium + Pyruvate | cytosol | 4.4.1.8 | 1217639.3.66_18.peg | -
homocysteine S-methyltransferase | S-Adenosyl-L-methionine + L-homocysteine => S-Adenosyl-L-homocysteine + H+ + L-methionine | cytosol | 2.1.1.10 | 1217639.3.1364.peg | -
Methyltransferase | 5 Methyltetrahydropteroyltri L glutamate + S-Adenosyl-L-homocysteine + H+ <=> S-Adenosyl-L-methionine + Tetrahydropteroyltri L glutamate | cytosol | 2.1.1.- | F979_RS10165 | -
S-adenosylhomocysteine nucleosidase reversible | S-Adenosyl-L-homocysteine + H2O <=> Adenine + S-Ribosyl-L-homocysteine | cytosol | 3.2.2.9 | F979_RS06840 and F979_RS06840 | -
Methionine Adenosyltransferase | ATP + H2O + L-methionine => S-Adenosyl-L-methionine + phosphate + Diphosphate | cytosol | 2.5.1.6 | F979_RS14690 | -
L-methionine-S-oxide reductase, reversible | L-Methionine Sulfoxide + Reduced thioredoxin <=> H2O + L-methionine + Oxidized thioredoxin | cytosol | 1.8.4.13, 1.8.4.14 | F979_RS09125 | -
Homocysteine Methyltransferase | L-homocysteine + S-Methyl-L-methionine => H+ + 2 L-methionine | cytosol | 2.1.1.10 | F979_RS11165 | -
Methionine Synthase | 5-Methyltetrahydrofolate + L-homocysteine => H+ + L-methionine + 5,6,7,8-Tetrahydrofolate | cytosol | 2.1.1.13 | 1217639.3.1412.peg | -
5 methyltetrahydropteroyltriglutamate homocysteine S methyltransferase | 5 Methyltetrahydropteroyltri L glutamate + L-homocysteine => L-methionine + Tetrahydropteroyltri L glutamate | cytosol | 2.1.1.14 | 1217639.3.1168_18.peg | -
cysteine synthase | O-Acetyl-L-serine + Hydrogen sulfide => Acetate + L-cysteine + H+ | cytosol | 2.5.1.47 | 1217639.3.1068_7.peg or 1217639.3.674_5.peg | -
O-succinylhomoserine lyase (H2S), irreversible | Hydrogen sulfide + O-Succinyl-L-homoserine => H+ + L-homocysteine + Succinate | cytosol | 4.2.99.9 | F979_RS15430 or F979_RS05265 | -
homoserine O-succinyltransferase | L-homoserine + Succinyl-CoA => CoA + O-Succinyl-L-homoserine | cytosol | 2.3.1.46 | 1217639.3.984.peg | -
RE3009C | Phosphoadenosine phosphosulfate + Reduced thioredoxin => 2 H+ + adenosine 3,5-bismonophosphate(4-) + Sulfite + Oxidized thioredoxin | cytosol | - | F979_RS21580 and F979_RS21580 | -
Serine acetyltransferase (EC 2.3.1.30) | Acetyl-CoA + L-serine => O-Acetyl-L-serine + CoA | cytosol | 2.3.1.30 | 1217639.3.1967_1.peg or 1217639.3.2021_1.peg | -
2-keto-4-methylthiobutyrate transamination | 2-keto-4-methylthiobutyrate + L-glutamate => 2-Oxoglutarate + L-methionine | cytosol | 2.6.1.5, 2.6.1.57 | F979_RS06120 | -
L-Serine Ammonia-Lyase Ec:4.3.1.17 | L-serine => Ammonium + Pyruvate | cytosol | 4.3.1.17 | F979_RS13525 and F979_RS13525 | -